One subsystem of AGORA 1.03 Fusobacterium nucleatum subsp. animalis 7_1, a genome-scale metabolic model of Fusobacterium nucleatum subsp. animalis 7_1: 16 reactions and 5 genes.

1. 3-aminobutyryl-CoA ammonia-lyase
   L-3-Aminobutyryl-CoA + H+ -> crotonoyl-CoA(4-) + Ammonium  (cytosol)

2. 6-Amino-2-oxohexanoate cyclation
   6-amino-2-oxohexanoic acid <-> 1-piperideine-2-carboxylate + H2O  (cytosol)

3. N-acetyl-L,L-diaminopimelate deacetylase, EC 3.5.1.47
   H2O + N6-Acetyl-LL-2,6-diaminoheptanedioate <-> LL-2,6-Diaminoheptanedioate + acetate  (cytosol)
   Genes: 457405.3.peg.720

4. dihydrodipicolinate synthase
   L-Aspartate 4-semialdehyde + pyruvate -> 2,3-Dihydrodipicolinate + 2 H2O + H+  (cytosol)

5. dihydrodipicolinate reductase (NADPH), EC 1.3.1.26
   2,3-Dihydrodipicolinate + H+ + NADPH -> NADP+ + 2,3,4,5-Tetrahydrodipicolinate  (cytosol)

6. 2,3,4,5-Tetrahydrodipicolinate conversion to L-2-Amino-6-oxopimelate (spontaneous)
   H2O + H+ + 2,3,4,5-Tetrahydrodipicolinate -> L-2-Amino-6-oxopimelate  (cytosol)

7. L-2-Amino-6-oxopimelate conversion to 2,3,4,5-Tetrahydrodipicolinate (spontaneous)
   L-2-Amino-6-oxopimelate -> H2O + H+ + 2,3,4,5-Tetrahydrodipicolinate  (cytosol)

8. Lysine 2,3-aminomutase (EC 5.4.3.2)
   L-lysinium(1+) <-> (3S)-3,6-Diaminohexanoate  (cytosol)
   Genes: 457405.3.peg.2115

9. (3S)-3,6-Diaminohexanoate 5,6-aminomutase
   (3S)-3,6-Diaminohexanoate <-> (3S,5S)-3,5-Diaminocaproate  (cytosol)
   Genes: 457405.3.peg.2118 and 457405.3.peg.2119

10. L-3,5-diaminohexanoate dehydrogenase
   (3S,5S)-3,5-Diaminocaproate + H2O + NAD+ <-> 3-keto-5-aminohexanoate + 2 H+ + NADH + Ammonium  (cytosol)

11. lysine decarboxylase, EC 4.1.1.18
   H+ + L-lysinium(1+) -> 1,5-Diaminopentane + CO2  (cytosol)
   Genes: 457405.3.peg.880

12. Cadaverine aminotranferase
   1,5-Diaminopentane + 2-Oxoglutarate -> L-glutamate(1-) + H2O + H+ + Piperideine  (cytosol)

13. 5-aminopentanoate:2-oxoglutarate aminotransferase, EC 2.6.1.48
   5-Aminopentanoate + 2-Oxoglutarate <-> L-glutamate(1-) + 5-Oxopentanoate  (cytosol)

14. glutarate-semialdehyde:NAD+ oxidoreductase, EC 1.2.1.20
   H2O + NAD+ + 5-Oxopentanoate <-> Glutarate + 2 H+ + NADH  (cytosol)

15. glutaryl-CoA synthetase, EC 6.2.1.6
   ATP + CoA + Glutarate -> ADP + glutaryl-CoA(5-) + phosphate  (cytosol)

16. Piperideine dehydrogenase, EC 1.5.1
   2 H2O + NAD+ + Piperideine -> 5-Aminopentanoate + H+ + NADH  (cytosol)

Subsystem: Lysine metabolism